# Vitamin B6 metabolism - Escherichia coli O7:K1 IAI39 (ExPEC)
KEGG pathway ect00750
Organism: Escherichia coli O7:K1 IAI39 (ExPEC) (Prokaryotes > Bacteria > Enterobacteria > Escherichia)
Derived from the reference map by orthology, which does not show that the pathway is active here.
Class: Metabolism > Metabolism of cofactors and vitamins

## Pyridoxal phosphate biosynthesis, erythrose-4P => pyridoxal-P (module M00124, complete in this genome)
(1) D-Erythrose 4-phosphate <=> 4-Phospho-D-erythronate. D-Erythrose 4-phosphate + NAD+ + H2O <=> 4-Phospho-D-erythronate + NADH + H+ (R01825, EC 1.2.1.72). Catalysed by D-erythrose 4-phosphate dehydrogenase: epd (ECIAI39_3341).
(2) 4-Phospho-D-erythronate <=> 2-Oxo-3-hydroxy-4-phosphobutanoate. 4-Phospho-D-erythronate + NAD+ <=> 2-Oxo-3-hydroxy-4-phosphobutanoate + NADH + H+ (R04210, EC 1.1.1.290). Catalysed by erythronate-4-phosphate dehydrogenase: pdxB (ECIAI39_2469).
(3) 2-Oxo-3-hydroxy-4-phosphobutanoate <=> O-Phospho-4-hydroxy-L-threonine. O-Phospho-4-hydroxy-L-threonine + 2-Oxoglutarate <=> 2-Oxo-3-hydroxy-4-phosphobutanoate + L-Glutamate (R05085, EC 2.6.1.52). Catalysed by phosphoserine aminotransferase: serC (ECIAI39_2241).
(4) O-Phospho-4-hydroxy-L-threonine => 2-Amino-3-oxo-4-phosphonooxybutyrate. O-Phospho-4-hydroxy-L-threonine + NAD+ <=> 2-Amino-3-oxo-4-phosphonooxybutyrate + NADH + H+ (R05681, EC 1.1.1.262). Catalysed by 4-hydroxythreonine-4-phosphate dehydrogenase: pdxA (ECIAI39_0055).
(5) 2-Amino-3-oxo-4-phosphonooxybutyrate => 3-Amino-2-oxopropyl phosphate. 2-Amino-3-oxo-4-phosphonooxybutyrate <=> 3-Amino-2-oxopropyl phosphate + CO2 (R07406, EC 1.1.1.262). Catalysed by 4-hydroxythreonine-4-phosphate dehydrogenase: pdxA.
(6) 3-Amino-2-oxopropyl phosphate => Pyridoxine phosphate. 3-Amino-2-oxopropyl phosphate + 1-Deoxy-D-xylulose 5-phosphate <=> Pyridoxine phosphate + Orthophosphate + 2 H2O (R05838, EC 2.6.99.2). Catalysed by pyridoxine 5-phosphate synthase: pdxJ (ECIAI39_2769).
(7) Pyridoxine phosphate => Pyridoxal phosphate. Pyridoxine phosphate + Oxygen <=> Hydrogen peroxide + Pyridoxal phosphate (R00278, EC 1.4.3.5). Catalysed by pyridoxamine 5'-phosphate oxidase: pdxH (ECIAI39_1417).

## Further reactions
  O-Phospho-4-hydroxy-L-threonine => 4-Hydroxy-L-threonine. O-Phospho-4-hydroxy-L-threonine + H2O <=> 4-Hydroxy-L-threonine + Orthophosphate (R05086, EC 4.2.3.1). Catalysed by threonine synthase: thrC (ECIAI39_0003).
  Pyridoxine <=> Pyridoxal. Pyridoxine + NADP+ <=> Pyridoxal + NADPH + H+ (R01708, EC 1.1.1.65). Catalysed by pyridoxine 4-dehydrogenase: ydbC (ECIAI39_1710).
  Pyridoxal => Pyridoxal phosphate. ATP + Pyridoxal <=> ADP + Pyridoxal phosphate (R00174, EC 2.7.1.35). Catalysed by pyridoxine kinase: pdxY (ECIAI39_1419), pdxK (ECIAI39_2564).
  Pyridoxal phosphate => Pyridoxal. Pyridoxal phosphate + H2O <=> Pyridoxal + Orthophosphate (R00173, EC 3.1.3.74). Catalysed by pyridoxal phosphatase: ybhA (ECIAI39_0734); sugar-phosphatase / pyridoxal phosphatase: yigL (ECIAI39_3183).
  Pyridoxine <=> Pyridoxal. Pyridoxine + Oxygen <=> Pyridoxal + Hydrogen peroxide (R01711, EC 1.4.3.5). Catalysed by pyridoxamine 5'-phosphate oxidase: pdxH.
  Pyridoxine => Pyridoxine phosphate. ATP + Pyridoxine <=> ADP + Pyridoxine phosphate (R01909, EC 2.7.1.35). Catalysed by pyridoxine kinase: pdxY, pdxK.
  Pyridoxine phosphate => Pyridoxine. Pyridoxine + Orthophosphate <=> Pyridoxine phosphate + H2O (R01911, EC 3.1.3.74). Catalysed by sugar-phosphatase / pyridoxal phosphatase: yigL.
  Pyridoxamine phosphate => Pyridoxal phosphate. Pyridoxamine phosphate + H2O + Oxygen <=> Pyridoxal phosphate + Ammonia + Hydrogen peroxide (R00277, EC 1.4.3.5). Catalysed by pyridoxamine 5'-phosphate oxidase: pdxH.
  Pyridoxamine <=> Pyridoxal. Pyridoxamine + H2O + Oxygen <=> Pyridoxal + Ammonia + Hydrogen peroxide (R01710, EC 1.4.3.5). Catalysed by pyridoxamine 5'-phosphate oxidase: pdxH.
  Pyridoxamine => Pyridoxamine phosphate. ATP + Pyridoxamine <=> ADP + Pyridoxamine phosphate (R02493, EC 2.7.1.35). Catalysed by pyridoxine kinase: pdxY, pdxK.

## Modules complete in this genome
  Pyridoxal phosphate biosynthesis, erythrose-4P => pyridoxal-P (M00124)
